Path2Models BMID000000141307: Reactions with no subsystem (part 2 of 5)
Organism: Isoptericola variabilis (strain 225)
747 reactions and 485 genes.

151. MNXR19663_i, EC 3.1.26.3
   RNase III mRNA processing substrate <-> RNase III processing product mRNA + 2 a single-stranded RNA  (intracellular)
   Genes: MetaCyc_GI39_1584_MONOMER or MetaCyc_GI39_2125_MONOMER

152. MNXR19665_i, EC 3.1.26.5
   a tRNA precursor with a 5' extension and a short 3' extension <-> a single-stranded RNA + a tRNA precursor with a short 3' extension  (intracellular)
   Genes: MetaCyc_GI39_1584_MONOMER or MetaCyc_GI39_3078_MONOMER

153. MNXR19661_i, EC 3.1.26.12
   RNase E degradation substrate mRNA <-> a single-stranded RNA  (intracellular)
   Genes: MetaCyc_GI39_1584_MONOMER

154. MNXR24321_i, EC 3.1.26.12
   RNase E mRNA processing substrate <-> RNase E processing product mRNA + a single-stranded RNA  (intracellular)
   Genes: MetaCyc_GI39_1584_MONOMER

155. MNXR24322_i, EC 3.1.26.12
   5S rRNA + 2 a single-stranded RNA <-> 9S rRNA  (intracellular)
   Genes: MetaCyc_GI39_1584_MONOMER

156. MNXR24323_i, EC 3.1.26.12
   RNase G degradation substrate mRNA <-> 2 a single-stranded RNA  (intracellular)
   Genes: MetaCyc_GI39_1584_MONOMER

157. MNXR38004_i, EC 3.1.13.1
   a nucleoside monophosphate <-> mutated tRNA  (intracellular)
   Genes: MetaCyc_GI39_347_MONOMER

158. MNXR37944_i, EC 3.1.13.1
   a tRNA precursor with a 5' extension and a long 3' trailer <-> a tRNA precursor with a 5' extension + a nucleoside monophosphate  (intracellular)
   Genes: MetaCyc_GI39_347_MONOMER

159. MNXR38001_i, EC 3.1.13.5
   a tRNA precursor with a 5' extension and a short 3' extension <-> a tRNA precursor with a 5' extension + a nucleoside monophosphate  (intracellular)

160. MNXR37999_i, EC 2.7.7.56
   ribonucleoside diphosphate + a tRNA precursor with a 5' extension <-> a tRNA precursor with a 5' extension and a short 3' extension + phosphate  (intracellular)
   Genes: MetaCyc_GI39_1046_MONOMER

161. MNXR24313_i, EC 3.1.26.12
   a polycistronic tRNA precursor <-> a tRNA precursor with a 5' extension and a short 3' extension + a polycistronic tRNA precursor  (intracellular)
   Genes: MetaCyc_GI39_1584_MONOMER

162. MNXR37998_i, EC 3.1.13.1
   a tRNA precursor with a 5' extension and a long 3' trailer <-> a tRNA precursor with a 5' extension and a short 3' extension + a nucleoside monophosphate  (intracellular)
   Genes: MetaCyc_GI39_347_MONOMER or MetaCyc_GI39_1584_MONOMER

163. MNXR61655_i, EC 3.1.26.4
   H2O + a RNA-DNA hybrid <-> DNA + a nucleoside monophosphate  (intracellular)
   Genes: MetaCyc_GI39_229_MONOMER or MetaCyc_GI39_1213_MONOMER

164. MNXR62054_i, EC 3.6.1.9
   H2O + a dinucleotide (nucleic acid) <-> 2 H(+) + 2 a nucleoside monophosphate  (intracellular)
   Genes: MetaCyc_GI39_1823_MONOMER or MetaCyc_GI39_2215_MONOMER

165. MNXR36848_i, EC 3.1.13.1
   a nucleoside monophosphate <-> RNase II degradation substrate mRNA  (intracellular)
   Genes: MetaCyc_GI39_347_MONOMER or MetaCyc_GI39_1584_MONOMER

166. 5'-ribonucleotide phosphohydrolase, EC 3.1.3.31, 3.1.3.5
   H2O + a nucleoside monophosphate <-> ribonucleoside + phosphate  (intracellular)
   Genes: MetaCyc_GI39_459_MONOMER or MetaCyc_GI39_2999_MONOMER

167. MNXR61639_i, EC 3.1.13.3
   H2O + oligonucleotide <-> a nucleoside monophosphate  (intracellular)
   Genes: MetaCyc_GI39_1069_MONOMER

168. MNXR61938_i, EC 6.5.1.2
   DNA + NAD(+) + (deoxynucleotides)(m) <-> AMP + beta-nicotinamide D-ribonucleotide + (deoxynucleotides)(m)  (intracellular)
   Genes: MetaCyc_GI39_2254_MONOMER

169. MNXR61937_i, EC 6.5.1.1
   diphosphate(3-) + AMP + deoxyribonucleotide <-> deoxyribonucleotide + ATP + (deoxynucleotides)(m)  (intracellular)
   Genes: MetaCyc_GI39_2254_MONOMER or MetaCyc_GI39_2519_MONOMER

170. MNXR36914_i, EC 3.2.2.23
   DNA + 2,6-diamino-5-formamido-4-hydroxypyrimidine <-> a DNA containing ring-opened 7-methylguanine + H2O  (intracellular)
   Genes: MetaCyc_GI39_1234_MONOMER or MetaCyc_GI39_2124_MONOMER

171. MNXR61738_i, EC 3.2.2.21
   DNA + an alkylated nucleobase <-> an alkylated DNA + H2O  (intracellular)
   Genes: MetaCyc_GI39_228_MONOMER or MetaCyc_GI39_1369_MONOMER

172. Deoxynucleoside triphosphate:DNA deoxynucleotidyltransferase, EC 2.7.7.31, 2.7.7.49, 2.7.7.7
   2'-deoxyribonucleoside triphosphate + DNA <-> diphosphate(3-) + DNA  (intracellular)
   Genes: MetaCyc_GI39_1496_MONOMER or MetaCyc_GI39_1918_MONOMER or MetaCyc_GI39_2030_MONOMER or MetaCyc_GI39_2786_MONOMER or MetaCyc_GI39_2_MONOMER or MetaCyc_GI39_1297_MONOMER or MetaCyc_GI39_1323_MONOMER or MetaCyc_GI39_1435_MONOMER or MetaCyc_GI39_1852_MONOMER

173. MNXR1994_i, EC 6.2.1.3
   caprate + CoA + ATP <-> diphosphate(3-) + AMP + decanoyl-CoA  (intracellular)

174. MNXR64149_i, EC 6.2.1.-
   diphosphate(3-) + AMP + a straight chain 2,3,4-saturated fatty acyl CoA <-> CoA + ATP + a straight chain 2,3,4-saturated fatty acid  (intracellular)

175. MNXR64148_i, EC 1.2.1.-
   H2O + fatty aldehyde + NAD(+) <-> 2 H(+) + NADH(2-) + a straight chain 2,3,4-saturated fatty acid  (intracellular)

176. MNXR63912_i, EC 1.6.5.3, 1.6.5.9
   H(+) + NADH(2-) + L-glutamine residue <-> an ubiquinol + NAD(+)  (intracellular)
   Genes: MetaCyc_GI39_598_MONOMER

177. MNXR61961_i, EC 1.1.5.2
   beta-D-glucose + L-glutamine residue <-> an ubiquinol + D-glucono-1,5-lactone  (intracellular)

178. MNXR63940_i, EC 1.7.99.4
   nitrite + H2O + L-glutamine residue <-> an ubiquinol + nitrate  (intracellular)
   Genes: MetaCyc_GI39_2274_MONOMER

179. MNXR63900_i, EC 1.1.5.3
   L-glutamine residue + sn-glycerol 3-phosphate(2-) <-> an ubiquinol + glycerone phosphate  (intracellular)
   Genes: MetaCyc_GI39_2142_MONOMER

180. MNXR63948_i, EC 1.3.5.2, 1.3.99.11
   (S)-dihydroorotate + L-glutamine residue <-> an ubiquinol + orotate  (intracellular)
   Genes: MetaCyc_GI39_1879_MONOMER

181. MNXR64189_i, EC 1.3.5.1
   succinate(2-) + L-glutamine residue <-> an ubiquinol + fumarate(2-)  (intracellular)
   Genes: MetaCyc_GI39_974_MONOMER or MetaCyc_GI39_972_MONOMER or MetaCyc_GI39_1713_MONOMER

182. MNXR63906_i, EC 1.10.3.-
   4 H(+) + 2 H2O + 2 L-glutamine residue <-> 4 H(+) + 2 an ubiquinol + dioxygen  (intracellular)
   Genes: MetaCyc_GI39_2113_MONOMER or MetaCyc_GI39_2114_MONOMER

183. MNXR62587_i, EC 1.10.3.10, 1.10.3.11
   5 H(+) + 2 H2O + 2 L-glutamine residue <-> 5 H(+) + 2 an ubiquinol + dioxygen  (intracellular)
   Genes: MetaCyc_GI39_2113_MONOMER or MetaCyc_GI39_2114_MONOMER

184. MNXR62045_i, EC 1.6.5.3
   5 H(+) + NADH(2-) + L-glutamine residue <-> 4 H(+) + an ubiquinol + NAD(+)  (intracellular)
   Genes: MetaCyc_GI39_292_MONOMER or MetaCyc_GI39_598_MONOMER or MetaCyc_GI39_2537_MONOMER

185. MNXR61449_i, EC 1.10.2.2
   2 a reduced c-type cytochrome + L-glutamine residue <-> an ubiquinol + 2 ferricytochrome c  (intracellular)

186. MNXR61920_i, EC 1.1.2.4
   2 H(+) + 2 a reduced c-type cytochrome + pyruvate <-> 2 ferricytochrome c + (R)-lactate  (intracellular)
   Genes: MetaCyc_GI39_57_MONOMER or MetaCyc_GI39_2724_MONOMER

187. MNXR61914_i, EC 1.9.3.1
   2 H2O + 4 ferricytochrome c <-> 4 a reduced c-type cytochrome + dioxygen  (intracellular)
   Genes: MetaCyc_GI39_1862_MONOMER or MetaCyc_GI39_1863_MONOMER or MetaCyc_GI39_1856_MONOMER

188. chloride:oxygen oxidoreductase, EC 1.13.11.49
   dioxygen + Cl(-) <-> chlorite  (intracellular)
   Genes: MetaCyc_GI39_2497_MONOMER

189. MNXR62396_i, EC 1.97.1.-
   2 H2O + chlorite + an oxidized electron acceptor <-> H(+) + perchlorate + AH2  (intracellular)

190. MNXR58323_i, EC 1.14.19.-, 1.14.19.6
   2 H2O + linoleate + an oxidized electron acceptor <-> AH2 + oleate + dioxygen  (intracellular)
   Genes: MetaCyc_GI39_2109_MONOMER

191. MNXR63994_i
   AH2 + (S)-DNPA <-> 5-Deoxodihydrokalafungin + an oxidized electron acceptor  (intracellular)

192. MNXR62055_i, EC 1.14.-.-
   H2O + 3-demethylubiquinol-8 + an oxidized electron acceptor <-> 5-methoxy-2-methyl-3-octaprenylhydroquinone + AH2 + dioxygen  (intracellular)

193. MNXR36762_i, EC 2.1.1.201
   H(+) + 5-methoxy-2-methyl-3-octaprenylhydroquinone + S-adenosyl-L-homocysteine <-> S-adenosyl-L-methionine + 6-methoxy-2-octaprenylhydroquinone  (intracellular)
   Genes: MetaCyc_GI39_586_MONOMER

194. MNXR36761_i, EC 1.14.13.-
   H2O + NADP(+) + 6-methoxy-2-octaprenylhydroquinone <-> H(+) + 2-methoxy-6-(all-trans-octaprenyl)phenol + dioxygen + NADPH  (intracellular)

195. MNXR21314_i, EC 1.13.11.2
   H(+) + 2-hydroxy-6-oxohepta-2,4-dienoate <-> 3-methylcatechol + dioxygen  (intracellular)
   Genes: MetaCyc_GI39_1707_MONOMER

196. superoxide:superoxide oxidoreductase, EC 1.15.1.1
   2 H(+) + 2 superoxide <-> hydrogen peroxide + dioxygen  (intracellular)
   Genes: MetaCyc_GI39_1860_MONOMER

197. RCH2NH2:oxygen oxidoreductase(deaminating)(flavin-containing), EC 1.4.3.10, 1.4.3.12, 1.4.3.21, 1.4.3.22, 1.4.3.4, 1.4.3.5, 1.4.3.8
   H2O + dioxygen + an alkylamine <-> H(+) + NH4(+) + hydrogen peroxide + aldehyde  (intracellular)
   Genes: MetaCyc_GI39_2917_MONOMER

198. aldehyde:NADP+ oxidoreductase, EC 1.2.1.4, 1.2.1.5
   H2O + aldehyde + NADP(+) <-> 2 H(+) + NADPH + fatty acid anion  (intracellular)
   Genes: MetaCyc_GI39_871_MONOMER or MetaCyc_GI39_2490_MONOMER

199. Monocarboxylic acid amide amidohydrolase, EC 3.5.1.4
   H2O + monocarboxylic acid amide <-> H(+) + NH4(+) + fatty acid anion  (intracellular)
   Genes: MetaCyc_GI39_332_MONOMER or MetaCyc_GI39_2232_MONOMER or MetaCyc_GI39_2755_MONOMER or MetaCyc_GI39_2756_MONOMER

200. 1,2-Diacyl-sn-glycerol acylhydrolase, EC 3.1.1.-, 3.1.1.3
   H2O + 1,2-diacyl-sn-glycerol <-> H(+) + 2-acylglycerol + fatty acid anion  (intracellular)

201. MNXR63184_i
   2-acylglycerol <-> a monoacylglycerol  (intracellular)

202. Acyl phosphate phosphohydrolase, EC 3.6.1.7
   H(+) + fatty acid anion + phosphate <-> acyl monophosphate + H2O  (intracellular)
   Genes: MetaCyc_GI39_1543_MONOMER

203. Carboxylic-ester hydrolase, EC 3.1.1.1
   H(+) + fatty acid anion + a primary alcohol <-> carboxylic ester + H2O  (intracellular)
   Genes: MetaCyc_GI39_194_MONOMER or MetaCyc_GI39_1419_MONOMER

204. MNXR37072_i, EC 4.4.1.-
   H2O + cystine zwitterion <-> NH4(+) + pyruvate + 3-disulfanyl-L-alanine zwitterion  (intracellular)
   Genes: MetaCyc_GI39_329_MONOMER or MetaCyc_GI39_2140_MONOMER

205. RXN-14033
   alpha-aminobutyric acid + H2O <-> 2-oxobutanoate + NH4(+) + 2 H(+)  (intracellular)
   Genes: MetaCyc_GI39_329_MONOMER or MetaCyc_GI39_2140_MONOMER

206. MNXR37222_i, EC 2.5.1.61
   4 H(+) + H2O + 4 porphobilinogen(1-) <-> 4 H(+) + 4 NH4(+) + hydroxymethylbilane  (intracellular)
   Genes: MetaCyc_GI39_2918_MONOMER

207. MNXR32575_i, EC 4.2.1.75
   H2O + uroporphyrinogen III(8-) <-> hydroxymethylbilane  (intracellular)
   Genes: MetaCyc_GI39_2268_MONOMER or MetaCyc_GI39_2919_MONOMER

208. D-Amino-acid:oxygen oxidoreductase (deaminating), EC 1.4.3.2, 1.4.3.3
   H2O + dioxygen + a D-amino acid <-> NH4(+) + hydrogen peroxide + a 2-oxocarboxylate  (intracellular)
   Genes: MetaCyc_GI39_188_MONOMER

209. L-Amino-acid:oxygen oxidoreductase (deaminating), EC 1.4.3.1, 1.4.3.11, 1.4.3.2, 1.4.3.3, 1.4.3.7
   H2O + an L-amino acid + dioxygen <-> NH4(+) + hydrogen peroxide + a 2-oxocarboxylate  (intracellular)
   Genes: MetaCyc_GI39_731_MONOMER

210. MNXR20142_i, EC 1.4.3.2
   H(+) + H2O + dioxygen + L-argininium(1+) <-> H(+) + 5-guanidino-2-oxopentanoate + NH4(+) + hydrogen peroxide  (intracellular)
   Genes: MetaCyc_GI39_731_MONOMER

211. MNXR24226_i
   H(+) + NH4(+) <-> NH4(+)  (intracellular)

212. D-alanine:oxygen oxidoreductase (deaminating), EC 1.4.3.19, 1.4.3.3
   NH4(+) + hydrogen peroxide + pyruvate <-> D-alanine zwitterion + H2O + dioxygen  (intracellular)
   Genes: MetaCyc_GI39_745_MONOMER

213. MNXR21182_i
   4 H2O + 2 a peptidoglycan dimer (mycobacteria) <-> H(+) + a peptidoglycan with D,D cross-links (mycobacteria) + 4 D-alanine zwitterion + ω, mono-trans,octa-cis-decaprenyl diphosphate  (intracellular)
   Genes: MetaCyc_GI39_2750_MONOMER

214. MNXR21372_i, EC 2.4.1.-
   H(+) + ω, mono-trans,octa-cis-decaprenyl diphosphate + a peptidoglycan dimer (mycobacteria) <-> 2 N-acetylglucosamine--N-acetylmuramyl-(pentapeptide) pyrophosphoryl-decaprenol  (intracellular)
   Genes: MetaCyc_GI39_2750_MONOMER

215. MNXR62270_i, EC 2.4.1.227
   H(+) + N-acetylglucosamine--N-acetylmuramyl-(pentapeptide) pyrophosphoryl-decaprenol + UDP <-> N-acetylmuramoyl-pentapeptide-diphospho-decaprenol + UDP-N-acetyl-alpha-D-glucosamine(2-)  (intracellular)
   Genes: MetaCyc_GI39_1311_MONOMER

216. MNXR62269_i, EC 2.7.8.-
   UDP-N-acetylmuramoyl-L-alanyl-D-glutamyl-6-carboxy-L-lysyl-D-alanyl-D-alanine + trans,octacis-decaprenyl phosphate <-> N-acetylmuramoyl-pentapeptide-diphospho-decaprenol + UMP(2-)  (intracellular)
   Genes: MetaCyc_GI39_1308_MONOMER

217. MNXR37391_i, EC 2.7.8.13
   ditrans,octacis-undecaprenyl phosphate + UDP-N-acetylmuramoyl-L-alanyl-γ-D-glutamyl-L-lysyl-D-alanine <-> N-acetylmuramoyl-L-alanyl-γ-D-glutamyl-L-lysyl- D-alanyl-diphosphoundecaprenol + UMP(2-)  (intracellular)
   Genes: MetaCyc_GI39_1308_MONOMER

218. MNXR62354_i, EC 2.4.1.227
   H(+) + N-acetylmuramoyl-L-alanyl-D-glutamyl-L-lysyl-D-alanine-diphosphoundecaprenyl-N-acetylglucosamine + UDP <-> N-acetylmuramoyl-L-alanyl-γ-D-glutamyl-L-lysyl- D-alanyl-diphosphoundecaprenol + UDP-N-acetyl-alpha-D-glucosamine(2-)  (intracellular)

219. UDP-N-acetyl-D-glucosamine:1D-myo-inositol 3-phosphate alpha-D-glycosyltransferase, EC 2.4.1.250
   H(+) + UDP + 1D-myo-inositol 2-acetamido-2-deoxy-alpha-D-glucopyranoside 3-phosphate(2-) <-> UDP-N-acetyl-alpha-D-glucosamine(2-) + 1D-myo-inositol 3-phosphate(2-)  (intracellular)
   Genes: MetaCyc_GI39_2689_MONOMER

220. MNXR36198_i, EC 2.7.8.13
   UDP-N-acetylmuramoyl-L-alanyl-gamma-D-glutamyl-L-lysyl-D-alanyl-D-alanine(3-) + ditrans,octacis-undecaprenyl phosphate <-> undecaprenyldiphosphonato-N-acetylmuramoyl-L-alanyl-D-gamma-glutamyl-L-lysyl-D-alanyl-D-alanine + UMP(2-)  (intracellular)
   Genes: MetaCyc_GI39_1308_MONOMER

221. RXN-14025
   UMP(2-) + H2O <-> uridine + phosphate  (intracellular)

222. MNXR21181_i
   4 H2O + 2 a peptidoglycan dimer (mycobacteria) <-> H(+) + a peptidoglycan with L,D cross-links (mycobacteria) + 4 D-alanine zwitterion + ω, mono-trans,octa-cis-decaprenyl diphosphate  (intracellular)

223. MNXR62356_i, EC 3.4.16.-
   H(+) + a peptidoglycan tetramer with L,D cross-links (L-lys-D-Asn-L-Lys) + 4 D-alanine zwitterion + Undecaprenyl diphosphate <-> 2 a peptidoglycan dimer (tetrapeptide) + 3 H2O  (intracellular)

224. UDP-N-acetylmuramoyl-L-alanyl-D-glutamyl-6-carboxy-L-lysyl-D-alanyl-D-alanine carboxypeptidase, EC 3.4.17.8
   D-alanine zwitterion + UDP-N-acetylmuramoyl-L-alanyl-D-glutamyl-meso-2,6-diaminoheptanedioate-D-alanine(4-) <-> UDP-N-acetylmuramoyl-L-alanyl-D-glutamyl-6-carboxy-L-lysyl-D-alanyl-D-alanine + H2O  (intracellular)
   Genes: MetaCyc_GI39_2709_MONOMER

225. MNXR62348_i, EC 3.4.16.4
   a peptidoglycan dimer (meso-diaminopimelate containing) + 2 H2O <-> a peptidoglycan with D,D cross-links (meso-diaminopimelate containing) + 2 D-alanine zwitterion + Undecaprenyl diphosphate  (intracellular)
   Genes: MetaCyc_GI39_2709_MONOMER

226. MNXR62358_i, EC 3.4.16.4
   H(+) + a peptidoglycan with D,D cross-link (E. faecium) + 4 D-alanine zwitterion + Undecaprenyl diphosphate <-> 2 a peptidoglycan dimer (E. faeciums) + 3 H2O  (intracellular)
   Genes: MetaCyc_GI39_2709_MONOMER

227. MNXR62357_i, EC 2.4.1.129
   H(+) + a peptidoglycan dimer (E. faeciums) + Undecaprenyl diphosphate <-> 2 N-acetylmuramoyl-L-alanyl-D-isoglutaminyl-N-(β-D-asparaginyl)-L-lysyl-D-alanyl-D-alanine-diphosphoundecaprenyl-N-acetylglucosamine  (intracellular)
   Genes: MetaCyc_GI39_23_MONOMER or MetaCyc_GI39_1305_MONOMER or MetaCyc_GI39_2750_MONOMER or MetaCyc_GI39_3058_MONOMER

228. MNXR62278_i, EC 3.4.16.4
   H(+) + a peptidoglycan with D,D cross-link (S. aureus) + 4 D-alanine zwitterion + Undecaprenyl diphosphate <-> 2 a peptidoglycan dimer (S. aureus) + 3 H2O  (intracellular)
   Genes: MetaCyc_GI39_2709_MONOMER

229. MNXR62347_i, EC 2.4.1.129
   H(+) + a peptidoglycan dimer (S. aureus) + Undecaprenyl diphosphate <-> 2 undecaprenyldiphospho-N-acetyl-(N-acetylglucosaminyl)muramoyl-L-alanyl-D-isoglutaminyl-(glycyl)5-L-lysyl-D-alanyl-D-alanine  (intracellular)
   Genes: MetaCyc_GI39_23_MONOMER or MetaCyc_GI39_1305_MONOMER or MetaCyc_GI39_2750_MONOMER or MetaCyc_GI39_3058_MONOMER

230. MNXR35070_i, EC 3.4.17.14
   D-alanine zwitterion + UDP-N-acetylmuramoyl-L-alanyl-γ-D-glutamyl-L-lysyl-D-alanine <-> UDP-N-acetylmuramoyl-L-alanyl-gamma-D-glutamyl-L-lysyl-D-alanyl-D-alanine(3-) + H2O  (intracellular)
   Genes: MetaCyc_GI39_2709_MONOMER

231. MNXR26369_i, EC 6.3.2.10
   H(+) + UDP-N-acetylmuramoyl-L-alanyl-gamma-D-glutamyl-L-lysyl-D-alanyl-D-alanine(3-) + ADP + phosphate <-> ATP + D-alanyl-D-alanine + UDP-N-acetylmuramoyl-L-alanyl-D-gamma-glutamyl-L-lysine(3-)  (intracellular)
   Genes: MetaCyc_GI39_1307_MONOMER

232. MNXR19851_i, EC 3.4.16.4
   D-alanine zwitterion + a N-acetylglucosamine--N-acetylmuramyl-(tetrapeptide) pyrophosphoryl-undecaprenol <-> a lipid II + H2O  (intracellular)
   Genes: MetaCyc_GI39_2709_MONOMER

233. MNXR61525_i, EC 2.4.1.129
   undecaprenyldiphosphonato-N-acetyl-(N-acetylglucosaminyl)muramoyl-L-alanyl-gamma-D-glutamyl-L-lysyl-D-alanyl-D-alanine + peptidoglycan <-> peptidoglycan + Undecaprenyl diphosphate  (intracellular)
   Genes: MetaCyc_GI39_23_MONOMER or MetaCyc_GI39_1305_MONOMER or MetaCyc_GI39_2750_MONOMER or MetaCyc_GI39_3058_MONOMER

234. MNXR63920_i, EC 2.4.1.129
   H(+) + a peptidoglycan dimer (meso-diaminopimelate containing) + Undecaprenyl diphosphate <-> 2 N-acetylmuramoyl-L-alanyl-D-glutamyl-meso-2,6-diaminopimelyl-D-alanyl-D-alanine-diphosphoundecaprenyl-N-acetylglucosamine  (intracellular)
   Genes: MetaCyc_GI39_23_MONOMER or MetaCyc_GI39_1305_MONOMER or MetaCyc_GI39_2750_MONOMER or MetaCyc_GI39_3058_MONOMER

235. MNXR22199_i, EC 1.3.3.6
   a cis-5-enoyl-CoA + dioxygen <-> a trans2,cis-5-dienoyl-CoA + hydrogen peroxide  (intracellular)
   Genes: MetaCyc_GI39_339_MONOMER

236. MNXR20999_i, EC 1.3.3.6
   dioxygen + OPC4-CoA <-> hydrogen peroxide + OPC4-trans-2-enoyl-CoA  (intracellular)
   Genes: MetaCyc_GI39_339_MONOMER

237. MNXR20998_i, EC 1.3.3.6
   dioxygen + OPC6-CoA <-> hydrogen peroxide + OPC6-trans-2-enoyl-CoA  (intracellular)
   Genes: MetaCyc_GI39_339_MONOMER

238. MNXR20997_i, EC 1.3.3.6
   dioxygen + OPC8-CoA <-> hydrogen peroxide + OPC8-trans-2-enoyl-CoA  (intracellular)
   Genes: MetaCyc_GI39_339_MONOMER

239. MNXR22297_i, EC 1.3.3.6
   hydrogen peroxide + trans-oct-2-enoyl-CoA <-> octanoyl-CoA(4-) + dioxygen  (intracellular)

240. MNXR63996_i
   2 H(+) + NADH(2-) + actinorhodin intermediate + dioxygen + flavin mononucleotide <-> actinorhodin + FMNH2 + NAD(+)  (intracellular)

241. MNXR20704_i, EC 1.2.1.3
   H2O + octanal + NAD(+) <-> 2 H(+) + NADH(2-) + octanoate  (intracellular)
   Genes: MetaCyc_GI39_871_MONOMER or MetaCyc_GI39_2490_MONOMER

242. MNXR61443_i, EC 1.1.1.178
   H(+) + NADH(2-) + 2-methylacetoacetyl-CoA(4-) <-> 2-methyl-3-hydroxybutyryl-CoA + NAD(+)  (intracellular)
   Genes: MetaCyc_GI39_2301_MONOMER

243. MNXR64201_i, EC 4.2.1.17
   H2O + 2-methylbut-2-enoyl-CoA <-> 2-methyl-3-hydroxybutyryl-CoA  (intracellular)

244. MNXR20535_i, EC 1.1.1.67
   H(+) + NADH(2-) + keto-D-fructose <-> D-mannitol + NAD(+)  (intracellular)
   Genes: MetaCyc_GI39_2844_MONOMER

245. Dihydrolipoamide:NAD+ oxidoreductase, EC 1.8.1.4
   H(+) + NADH(2-) + lipoamide <-> (R)-dihydrolipoamide + NAD(+)  (intracellular)
   Genes: MetaCyc_GI39_991_MONOMER or MetaCyc_GI39_2171_MONOMER

246. MNXR55828_i, EC 2.3.1.12
   (R)-dihydrolipoamide + acetyl-CoA(4-) <-> CoA + S-acetyldihydrolipoamide  (intracellular)
   Genes: MetaCyc_GI39_257_MONOMER or MetaCyc_GI39_526_MONOMER

247. MNXR22918_i, EC 1.8.1.4
   H(+) + NADH(2-) + an [apo BCAA dehydrogenase E2 protein] N6-lipoyl-L-lysine <-> an [apo BCAA dehydrogenase E2 protein] N6-dihydrolipoyl-L-lysine + NAD(+)  (intracellular)
   Genes: MetaCyc_GI39_991_MONOMER or MetaCyc_GI39_2171_MONOMER

248. MNXR24110_i, EC 1.8.1.4
   H(+) + NADH(2-) + a [pyruvate dehydrogenase E2 protein] N6-lipoyl-L-lysine <-> a [pyruvate dehydrogenase E2 protein] N6-dihydrolipoyl-L-lysine + NAD(+)  (intracellular)
   Genes: MetaCyc_GI39_991_MONOMER or MetaCyc_GI39_2171_MONOMER

249. MNXR24111_i, EC 2.3.1.12
   CoA + a [pyruvate dehydrogenase E2 protein] N6-S-acetyldihydrolipoyl-L-lysine <-> a [pyruvate dehydrogenase E2 protein] N6-dihydrolipoyl-L-lysine + acetyl-CoA(4-)  (intracellular)
   Genes: MetaCyc_GI39_257_MONOMER or MetaCyc_GI39_526_MONOMER

250. MNXR63875_i, EC 6.4.1.2
   a biotinylated [BCCP dimer] + malonyl-CoA <-> a carboxylated-biotinylated [BCCP dimer] + acetyl-CoA(4-)  (intracellular)

251. MNXR38024_i, EC 2.3.1.189
   H(+) + CoA + mycothiol <-> acetyl-CoA(4-) + desacetylmycothiol  (intracellular)
   Genes: MetaCyc_GI39_387_MONOMER

252. MNXR22346_i, EC 3.1.2.-
   H2O + 3-[(3aS,4S,5R,7aS)-5-hydroxy-7a-methyl-1-oxo-octahydro-1H-inden-4-yl]-3-oxopropanoyl-CoA <-> H(+) + 3-[(3aS,4S,5R,7aS)-5-hydroxy-7a-methyl-1-oxo-octahydro-1H-indene-4-carboxylate + acetyl-CoA(4-)  (intracellular)

253. MNXR63000_i
   H(+) + CoA + H2O + N-acetylglutaminylglutamine <-> acetyl-CoA(4-) + 2 L-glutamine zwitterion  (intracellular)

254. MNXR19386_i, EC 2.3.1.180
   CoA + CO(2) + an acetoacetyl-[acp] <-> acetyl-CoA(4-) + a malonyl-[acp]  (intracellular)
   Genes: MetaCyc_GI39_152_MONOMER or MetaCyc_GI39_510_MONOMER or MetaCyc_GI39_1954_MONOMER

255. MNXR37931_i
   a cis-Δ3-decenoyl-[acp] + a malonyl-[acp] <-> a 3-oxo-cis-Δ5-dodecenoyl-[acp] + CO(2) + holo-[acyl-carrier protein]  (intracellular)
   Genes: MetaCyc_GI39_152_MONOMER

256. MNXR24130_i, EC 1.1.1.100
   H(+) + a 3-oxo-cis-Δ5-dodecenoyl-[acp] + NADPH <-> a 3R-hydroxy cis Δ5-dodecenoyl-[acp] + NADP(+)  (intracellular)
   Genes: MetaCyc_GI39_44_MONOMER or MetaCyc_GI39_336_MONOMER or MetaCyc_GI39_490_MONOMER or MetaCyc_GI39_1404_MONOMER or MetaCyc_GI39_1432_MONOMER or MetaCyc_GI39_2149_MONOMER or MetaCyc_GI39_2301_MONOMER or MetaCyc_GI39_2822_MONOMER

257. MNXR24131_i, EC 4.2.1.59
   a trans-Δ3-cis-Δ5-dodecenoyl-[acp] + H2O <-> a 3R-hydroxy cis Δ5-dodecenoyl-[acp]  (intracellular)

258. reduced-riboflavin:NADP+ oxidoreductase, EC 1.5.1.30, 1.5.1.41
   2 H(+) + riboflavin + NADPH <-> H(+) + reduced riboflavin + NADP(+)  (intracellular)
   Genes: MetaCyc_GI39_192_MONOMER or MetaCyc_GI39_1581_MONOMER or MetaCyc_GI39_2502_MONOMER

259. MNXR24265_i, EC 1.6.5.-
   3 H(+) + methyl-1,4-benzoquinone + NADPH <-> methyl-1,4-benzoquinol + NADP(+)  (intracellular)
   Genes: MetaCyc_GI39_589_MONOMER or MetaCyc_GI39_591_MONOMER or MetaCyc_GI39_599_MONOMER

260. NADPH:quinone oxidoreductase, EC 1.6.5.10, 1.6.5.2
   H(+) + a quinone + NADPH <-> a quinol + NADP(+)  (intracellular)
   Genes: MetaCyc_GI39_589_MONOMER or MetaCyc_GI39_591_MONOMER or MetaCyc_GI39_599_MONOMER

261. MNXR37177_i, EC 1.1.5.4
   a quinone + (S)-malate <-> a quinol + oxaloacetate  (intracellular)
   Genes: MetaCyc_GI39_57_MONOMER or MetaCyc_GI39_783_MONOMER or MetaCyc_GI39_2058_MONOMER

262. MNXR64180_i, EC 1.1.5.8
   a quinone + shikimate <-> a quinol + 3-Dehydroshikimate  (intracellular)
   Genes: MetaCyc_GI39_1652_MONOMER

263. MNXR52452_i, EC 1.1.5.4
   a menaquinol + oxaloacetate <-> a menaquinone + (S)-malate  (intracellular)
   Genes: MetaCyc_GI39_2058_MONOMER

264. MNXR52112_i, EC 1.3.5.4
   succinate(2-) + a menaquinone <-> a menaquinol + fumarate(2-)  (intracellular)
   Genes: MetaCyc_GI39_2285_MONOMER

265. MNXR63934_i, EC 1.3.5.3
   protoporphyrinogen(2-) + 3 a menaquinone <-> 3 a menaquinol + Protoporphyrin  (intracellular)

266. MNXR22505_i, EC 4.3.2.1
   L-canavanine + fumarate(2-) <-> canavaninosuccinate  (intracellular)
   Genes: MetaCyc_GI39_1367_MONOMER

267. MNXR20784_i, EC 6.3.4.5
   H(+) + canavaninosuccinate + diphosphate(3-) + AMP <-> O-ureidohomoserine + ATP + L-aspartate(1-)  (intracellular)
   Genes: MetaCyc_GI39_1366_MONOMER

268. MNXR61478_i, EC 2.3.3.5
   H2O + oxaloacetate + propanoyl-CoA <-> H(+) + CoA + (2S,3S)-2-methylcitrate(3-)  (intracellular)
   Genes: MetaCyc_GI39_2367_MONOMER

269. MNXR33677_i, EC 4.2.1.79
   (Z)-but-2-ene-1,2,3-tricarboxylate + H2O <-> (2S,3S)-2-methylcitrate(3-)  (intracellular)
   Genes: MetaCyc_GI39_2365_MONOMER

270. NADPH2:quinone oxidoreductase, EC 1.6.5.5
   a quinone + NADPH <-> NADP(+) + semiquinone  (intracellular)
   Genes: MetaCyc_GI39_71_MONOMER or MetaCyc_GI39_1358_MONOMER or MetaCyc_GI39_2897_MONOMER

271. RXN-14023
   glycolaldehyde + H(+) + NADPH <-> ethylene glycol + NADP(+)  (intracellular)
   Genes: MetaCyc_GI39_871_MONOMER or MetaCyc_GI39_2490_MONOMER

272. MNXR62516_i, EC 1.2.1.-
   H(+) + H(+) + apo-4'-lycopenoate + NADPH <-> apo-4'-lycopenal + H2O + NADP(+)  (intracellular)
   Genes: MetaCyc_GI39_871_MONOMER or MetaCyc_GI39_2490_MONOMER

273. MNXR3146_i, EC 1.1.1.86
   H(+) + (S)-2-hydroxy-2-ethyl-3-oxobutanoate + NADPH <-> (2R,3R)-2,3-dihydroxy-3-methylpentanoate + NADP(+)  (intracellular)
   Genes: MetaCyc_GI39_2222_MONOMER

274. MNXR62989_i, EC 1.1.1.100
   H(+) + NADPH + 3-oxo-docosapentaenoyl-CoA <-> NADP(+) + 3-hydroxy-docosapentaenoyl-CoA  (intracellular)
   Genes: MetaCyc_GI39_44_MONOMER or MetaCyc_GI39_336_MONOMER or MetaCyc_GI39_490_MONOMER or MetaCyc_GI39_1404_MONOMER or MetaCyc_GI39_1432_MONOMER or MetaCyc_GI39_2149_MONOMER or MetaCyc_GI39_2301_MONOMER or MetaCyc_GI39_2822_MONOMER

275. MNXR23861_i, EC 1.1.1.100
   H(+) + NADPH + an acetoacetyl-[acp] <-> NADP(+) + a (R)-3-hydroxybutanoyl-[acp]  (intracellular)
   Genes: MetaCyc_GI39_44_MONOMER or MetaCyc_GI39_336_MONOMER or MetaCyc_GI39_490_MONOMER or MetaCyc_GI39_1404_MONOMER or MetaCyc_GI39_1432_MONOMER or MetaCyc_GI39_2149_MONOMER or MetaCyc_GI39_2301_MONOMER or MetaCyc_GI39_2822_MONOMER

276. MNXR20006_i, EC 4.2.1.59
   H2O + a crotonyl-[acp] <-> a (R)-3-hydroxybutanoyl-[acp]  (intracellular)

277. MNXR24132_i, EC 1.3.1.10
   H(+) + a trans-Δ3-cis-Δ5-dodecenoyl-[acp] + NADPH <-> a cis-Δ5-dodecenoyl-[acp] + NADP(+)  (intracellular)

278. MNXR37315_i, EC 2.3.1.41
   a 3-oxo-cis-Δ7-tetradecenoyl-[acp] + CO(2) + holo-[acyl-carrier protein] <-> a cis-Δ5-dodecenoyl-[acp] + a malonyl-[acp]  (intracellular)
   Genes: MetaCyc_GI39_88_MONOMER or MetaCyc_GI39_1956_MONOMER

279. MNXR37884_i, EC 2.3.1.41
   CO(2) + a 3-oxo-myristoyl-[acp] + holo-[acyl-carrier protein] <-> a dodecanoyl-[acp] + a malonyl-[acp]  (intracellular)
   Genes: MetaCyc_GI39_88_MONOMER or MetaCyc_GI39_1956_MONOMER

280. MNXR37881_i, EC 2.3.1.41
   CO(2) + a 3-oxo-octanoyl-[acp] + holo-[acyl-carrier protein] <-> a malonyl-[acp] + a hexanoyl-[acp]  (intracellular)
   Genes: MetaCyc_GI39_88_MONOMER or MetaCyc_GI39_1956_MONOMER

281. MNXR24531_i, EC 2.3.1.41
   CoA + CO(2) + a 3-oxo-behenoyl-[acp] <-> icosanoyl-CoA(4-) + a malonyl-[acp]  (intracellular)
   Genes: MetaCyc_GI39_152_MONOMER or MetaCyc_GI39_88_MONOMER or MetaCyc_GI39_1956_MONOMER

282. MNXR37882_i, EC 2.3.1.41
   CO(2) + a 3-oxo-decanoyl-[acp] + holo-[acyl-carrier protein] <-> an octanoyl-[acp] + a malonyl-[acp]  (intracellular)
   Genes: MetaCyc_GI39_88_MONOMER or MetaCyc_GI39_1956_MONOMER

283. MNXR63794_i, EC 2.3.1.41
   H(+) + an octanoyl-[acp] + malonyl-CoA <-> CoA + CO(2) + a 3-oxo-decanoyl-[acp]  (intracellular)
   Genes: MetaCyc_GI39_88_MONOMER or MetaCyc_GI39_1956_MONOMER

284. MNXR23871_i, EC 1.1.1.100
   H(+) + NADPH + a 3-oxo-decanoyl-[acp] <-> NADP(+) + an (R)-3-hydroxydecanoyl-[acp]  (intracellular)

285. MNXR20342_i, EC 4.2.1.59
   H2O + a trans-Δ2-decenoyl-[acp] <-> an (R)-3-hydroxydecanoyl-[acp]  (intracellular)

286. MNXR24381_i, EC 1.3.1.-
   a (1'-hydroxy-3',5'-dioxo-2'-(3''-oxobutanoyl)cyclohexyl)-3,5-dioxohexanethioate-[PKS-acp] + NADPH <-> a (1',5'-dihydroxy-3'-oxo-2'-(3''-oxobutanoyl)cyclohexyl)-3,5-dioxohexanethioate-[PKS-acp] + NADP(+)  (intracellular)
   Genes: MetaCyc_GI39_378_MONOMER or MetaCyc_GI39_519_MONOMER or MetaCyc_GI39_1459_MONOMER or MetaCyc_GI39_1873_MONOMER or MetaCyc_GI39_2190_MONOMER or MetaCyc_GI39_2375_MONOMER

287. MNXR24382_i, EC 4.2.1.-
   a (1',5'-dihydroxy-3'-oxo-2'-(3''-oxobutanoyl)cyclohexyl)-3,5-dioxohexanethioate-[PKS-acp] <-> a (3'-hydroxy-2'-(3''-oxobutanoyl)phenyl)-3,5-dioxohexanethioate-[PKS-acp] + 2 H2O  (intracellular)

288. MNXR24383_i, EC 4.-.-.-
   H2O + a polyketide synthase containing an [acp] domain + 4-(3'-acetyl-5'-hydroxy-4'-oxo-1',4'-dihydronapthalen-2'-yl)-3-oxobutanoate <-> a (3'-hydroxy-2'-(3''-oxobutanoyl)phenyl)-3,5-dioxohexanethioate-[PKS-acp]  (intracellular)

289. MNXR62733_i, EC 1.1.1.100
   H(+) + NADPH + 3-oxo-eicosatrienoyl-CoA <-> NADP(+) + 3-hydroxy-eicosatrienoyl-CoA  (intracellular)
   Genes: MetaCyc_GI39_44_MONOMER or MetaCyc_GI39_336_MONOMER or MetaCyc_GI39_490_MONOMER or MetaCyc_GI39_1404_MONOMER or MetaCyc_GI39_1432_MONOMER or MetaCyc_GI39_2149_MONOMER or MetaCyc_GI39_2301_MONOMER or MetaCyc_GI39_2822_MONOMER

290. MNXR64086_i, EC 1.1.1.100
   H(+) + a cis-delta17-3-oxo-C36:1-[acp] + NADPH <-> a cis-delta17-3-hydroxyC36:1-[acp] + NADP(+)  (intracellular)
   Genes: MetaCyc_GI39_44_MONOMER or MetaCyc_GI39_336_MONOMER or MetaCyc_GI39_490_MONOMER or MetaCyc_GI39_1404_MONOMER or MetaCyc_GI39_1432_MONOMER or MetaCyc_GI39_2149_MONOMER or MetaCyc_GI39_2301_MONOMER or MetaCyc_GI39_2822_MONOMER

291. MNXR63284_i, EC 1.1.1.36
   H(+) + NADPH + acetoacetyl-CoA <-> (R)-3-hydroxybutanoyl-CoA(4-) + NADP(+)  (intracellular)
   Genes: MetaCyc_GI39_1404_MONOMER